272944.4 (emmamglass/ProbioticsAndWomensHealth): Starch and sucrose metabolism
Organism: Rickettsia conorii str. Malish 7
3 reactions and 2 genes.
The model file names no subsystems; reactions are grouped by the subsystem or pathway that their identifiers have in BiGG, VMH, KEGG or MetaCyc, so a group may be only a fragment of its pathway.
Gene identifiers with a prefix, such as deo:CAY53_10930, appear to be sequence matches in KEGG and can belong to other species.

- UDPglucuronate <-> UDPgalacturonate in the cytosol. UDP glucuronic epimerase (EC 5.1.3.6), encoded by deo:CAY53_10930.
- D-Glucoside + H2O <-> D-Glucose + ROH in the cytosol. D-Glucoside glucohydrolase (EC 3.2.1.21), encoded by rco:RC1086.
- CELB + H2O <-> 2 beta-D-Glucose in the cytosol. Cellobiose Glucohydrolase (EC 3.2.1.21), encoded by rco:RC1086.

Genes: deo:CAY53_10930, rco:RC1086